ubiquinol-7 biosynthesis (prokaryotic) in Roseicyclus elongatus
Subsystem of Roseibacterium-elongatum (paromita98/RECONSTRUCTION-OF-GENOME-SCALE-METABOLIC-MODEL), a genome-scale metabolic model of Roseicyclus elongatus. It holds 12 reactions and 2 genes.

1. rxn03391, EC 2.1.1.201
   S-Adenosyl-L-methionine + 2-Hexaprenyl-6-methoxy-1,4-benzoquinone => H+ + S-Adenosyl-homocysteine + 2-Hexaprenyl-3-methyl-6-methoxy-1,4-benzoquinone  (cytosol)
   Genes: NZ_CP004372_1_1295062_1295823

2. S-adenosyl-L-methionine:3-(all-trans-octaprenyl)benzene-1,2-diol 2-O-methyltransferase, EC 2.1.1.222
   S-Adenosyl-L-methionine + 2-Octaprenyl-6-hydroxyphenol <=> H+ + S-Adenosyl-homocysteine + 2-Octaprenyl-6-methoxyphenol  (cytosol)
   Genes: NZ_CP004372_1_938916_939668

3. S-adenosyl-L-methionine:2-nonaprenyl-3-methyl-5-hydroxy-6-methoxy-1,4-benzoquinone 3-O-methyltransferase, EC 2.1.1.64
   S-Adenosyl-L-methionine + 3-Demethylubiquinone-9 <=> S-Adenosyl-homocysteine + Ubiquinone-9  (cytosol)
   Genes: NZ_CP004372_1_938916_939668

4. 5-demethylubiquinone-8 methyltransferase, EC 2.1.1.64
   S-Adenosyl-L-methionine + 2-Octaprenyl-3-methyl-5-hydroxy-6-methoxy-1,4-benzoquinol <=> H+ + S-Adenosyl-homocysteine + Ubiquinol-8  (cytosol)
   Genes: NZ_CP004372_1_938916_939668

5. 3-demethylubiquinone-9 3-o-methyltransferase, EC 2.1.1.64
   S-Adenosyl-L-methionine + 2-Octaprenyl-3-methyl-5-hydroxy-6-methoxy-1,4-benzoquinone <=> H+ + S-Adenosyl-homocysteine + Ubiquinone-8  (cytosol)
   Genes: NZ_CP004372_1_938916_939668

6. S-adenosyl-L-methionine:3-polyprenylcatechol 1-O-methyltransferase, EC 2.1.1.222
   S-Adenosyl-L-methionine + 3-Polyprenylcatechol <=> H+ + S-Adenosyl-homocysteine + 2-Polyprenyl-6-methoxyphenol  (cytosol)
   Genes: NZ_CP004372_1_938916_939668

7. R08781, EC 2.1.1.64
   S-Adenosyl-L-methionine + 2-Polyprenyl-3-methyl-5-hydroxy-6-methoxy-1,4-benzoquinone <=> H+ + S-Adenosyl-homocysteine + Q  (cytosol)
   Genes: NZ_CP004372_1_938916_939668

8. rxn03397_c0, EC 2.1.1.201
   S-Adenosyl-L-methionine + 2-Octaprenyl-6-methoxy-1,4-benzoquinone => H+ + S-Adenosyl-homocysteine + 2-Octaprenyl-3-methyl-6-methoxy-1,4-benzoquinone  (cytosol)
   Genes: NZ_CP004372_1_1295062_1295823

9. rxn03894, EC 2.5.1.39
   4-Hydroxybenzoate + all-trans-Hexaprenyl diphosphate => PPi + H+ + 3-Hexaprenyl-4-hydroxybenzoate  (cytosol)

10. solanesyl-diphosphate:4-hydroxybenzoate nonaprenyltransferase, EC 2.5.1.39
   4-Hydroxybenzoate + Solanesyl diphosphate => PPi + H+ + Nonaprenyl-4-hydroxybenzoate  (cytosol)

11. 2-Octaprenyl-6-methoxy-benzoquinol methylase, EC 2.1.1.201
   S-Adenosyl-L-methionine + 2-Octaprenyl-6-methoxy-1,4-benzoquinol => H+ + S-Adenosyl-homocysteine + 2-Octaprenyl3-methyl-6-methoxy- 1,4-benzoquinol  (cytosol)
   Genes: NZ_CP004372_1_1295062_1295823

12. R08774, EC 2.1.1.201
   S-Adenosyl-L-methionine + 2-Polyprenyl-6-methoxy-1,4-benzoquinone => H+ + S-Adenosyl-homocysteine + 2-Polyprenyl-3-methyl-6-methoxy-1,4-benzoquinone  (cytosol)
   Genes: NZ_CP004372_1_1295062_1295823